KBase model GCF_000230275.1: Riboflavin metabolism
Organism: Acidaminococcus intestini RyC-MR95
9 reactions and 5 genes.
The model file names no subsystems; reactions are grouped by the subsystem or pathway that their identifiers have in BiGG, VMH, KEGG or MetaCyc, so a group may be only a fragment of its pathway.

- D-Ribulose5-phosphate → Formate + H+ + 3-4-dihydroxy-2-butanone4-phosphate in the cytosol. D-ribulose 5-phosphate formate-lyase (L-3,4-dihydroxybutan-2-one 4-phosphate-forming) (EC 4.1.99.12), encoded by ACIN_RS01715. KEGG R07281.
- 4--1-D-Ribitylamino-5-aminouracil + 3-4-dihydroxy-2-butanone4-phosphate ⇌ 2 H2O + Phosphate + H+ + 6-7-Dimethyl-8--1-D-ribityllumazine in the cytosol. 5-amino-6-(D-ribitylamino)uracil butanedionetransferase (EC 2.5.1.78), encoded by ACIN_RS01720. KEGG R04457.
- H+ + 2 6-7-Dimethyl-8--1-D-ribityllumazine → Riboflavin + 4--1-D-Ribitylamino-5-aminouracil in the cytosol. 6,7-Dimethyl-8-(1-D-ribityl)lumazine:6,7-dimethyl-8-(1-D-ribityl)lumazine 2,3-butanediyltransferase (EC 2.5.1.9), encoded by ACIN_RS01710. KEGG R00066.
- ATP + Riboflavin ⇌ ADP + FMN + H+ in the cytosol. ATP:riboflavin 5'-phosphotransferase (EC 2.7.1.26), encoded by ACIN_RS07640. KEGG R00549.
- ATP + FMN → PPi + FAD in the cytosol. ATP:FMN adenylyltransferase (EC 2.7.7.2), encoded by ACIN_RS07640. KEGG R00161.
- 3 H2O + GTP → PPi + Formate + 3 H+ + 2,5-Diamino-6-(5'-phosphoribosylamino)-4-pyrimidineone in the cytosol. GTP 7,8-8,9-dihydrolase (diphosphate-forming) (EC 3.5.4.25), encoded by ACIN_RS01715. KEGG R00425.
- H2O + H+ + 2,5-Diamino-6-(5'-phosphoribosylamino)-4-pyrimidineone → NH3 + 5-Amino-6--5-phosphoribosylaminouracil in the cytosol. 2,5-Diamino-6-hydroxy-4-(5-phosphoribosylamino)-pyrimidine 2-aminohydrolase (EC 3.5.4.26), encoded by ACIN_RS01705. KEGG R03459.
- NADP + 5-Amino-6--5-phosphoribitylaminouracil ⇌ NADPH + H+ + 5-Amino-6--5-phosphoribosylaminouracil in the cytosol. 5-amino-6-(5-phosphoribitylamino)uracil:NADP+ 1'-oxidoreductase (EC 1.1.1.193), encoded by ACIN_RS01705. KEGG R03458.
- H2O + 5-Amino-6--5-phosphoribitylaminouracil → Phosphate + 4--1-D-Ribitylamino-5-aminouracil in the cytosol. pyrimidine phosphatase (EC 3.1.3.-, 3.1.3.104), no gene assigned. KEGG R07280.

Genes: ACIN_RS01715, ACIN_RS07640, ACIN_RS01720, ACIN_RS01710, ACIN_RS01705